Pentose and glucuronate interconversions in Moraxella catarrhalis BBH18
Subsystem of 1236608.7 (emmamglass/Bacterial_Pathogens_GENRE_Database), a genome-scale metabolic model of Moraxella catarrhalis BBH18. It holds 3 reactions and 3 genes.
The model file names no subsystems; reactions are grouped by the subsystem or pathway that their identifiers have in BiGG, VMH, KEGG or MetaCyc, so a group may be only a fragment of its pathway.
Gene identifiers with a prefix, such as sbu:SpiBuddy_3010, appear to be sequence matches in KEGG and can belong to other species.

- D-Altronate + NAD ⇌ D-Tagaturonate + NADH + H+ in the cytosol. D-Altronate:NAD+ 3-oxidoreductase (EC 1.1.1.58), encoded by sbu:SpiBuddy_3010.
- Glucose-1-phosphate + UTP ⇌ PPi + UDP-glucose in the cytosol. GALU (EC 2.7.7.9), encoded by mct:MCR_1809.
- 2,5-Dioxopentanoate + H2O + NADP ⇌ NADPH + 2-Oxoglutarate + 2 H+ in the cytosol. 2,5-dioxopentanoate:NADP+ 5-oxidoreductase (EC 1.2.1.26, 1.2.1.3), encoded by sld:T261_0279.